Folate biosynthesis in Saccharomyces cerevisiae S288C
Subsystem of Model Exported from COBRA Toolbox (hongzhonglu/yeast_GEM_multi_omics_analysis), a genome-scale metabolic model of Saccharomyces cerevisiae S288C. It holds 10 reactions and 8 genes.

- chorismate + L-glutamine -> 4-amino-4-deoxychorismate + L-glutamate in the cytoplasm. 4-amino-4-deoxychorismate synthase, encoded by ABZ1 [YNR033W].
- 4-amino-4-deoxychorismate -> 4-aminobenzoate + H+ + pyruvate in the cytoplasm. 4-aminobenzoate synthase, encoded by ABZ2 [YMR289W].
- 7,8-dihydropteroate + ATP + L-glutamate -> ADP + dihydrofolic acid + H+ + phosphate in the cytoplasm. dihydrofolate synthase, encoded by FOL3 [YMR113W]. MetaNetX ID curated (PR #220)
- dihydrofolic acid + H+ + NADPH -> NADP(+) + THF in the cytoplasm. dihydrofolate reductase, encoded by DFR1 [YOR236W].
- 7,8-dihydroneopterin -> 2-amino-6-(hydroxymethyl)-7,8-dihydropteridin-4-ol + glycolaldehyde in the cytoplasm. dihydroneopterin aldolase, encoded by FOL1 [YNL256W].
- 2-amino-6-(hydroxymethyl)-7,8-dihydropteridin-4-ol + 4-aminobenzoate -> 7,8-dihydropteroate + H2O in the cytoplasm. dihydropteroate synthase, encoded by FOL1 [YNL256W]. MetaNetX ID curated (PR #220)
- GTP + H2O -> 7,8-dihydroneopterin 3'-triphosphate + formate + H+ in the cytoplasm. GTP cyclohydrolase I, encoded by FOL2 [YGR267C].
- 7,8-dihydroneopterin 3'-triphosphate + 3 H2O -> 7,8-dihydroneopterin + 2 H+ + 3 phosphate in the cytoplasm. alkaline phosphatase (dihydroneopterin), encoded by PHO8 [YDR481C]. MetaNetX ID curated (PR #220)
- 7,8-dihydroneopterin 3'-triphosphate + H2O -> 7,8-dihydroneopterin 3'-phosphate + diphosphate + H+ in the cytoplasm. dihydroneopterin triphosphate pyrophosphatase, no gene assigned.
- 7,8-dihydroneopterin 3'-phosphate + H2O -> 7,8-dihydroneopterin + phosphate in the cytoplasm. dihydroneopterin monophosphate dephosphorylase, encoded by GET3 [YDL100C]. MetaNetX ID curated (PR #220)